One subsystem of Gut microbiome atlas model msp_0952, a genome-scale metabolic model of Agathobaculum desmolans (metagenomic species pangenome msp_0952): 7 reactions.
The model file names no subsystems; reactions are grouped by the subsystem or pathway that their identifiers have in BiGG, VMH, KEGG or MetaCyc, so a group may be only a fragment of its pathway.

1. 1-(5-Phospho-D-ribosyl)-ATP:pyrophosphate phosphoribosyl-transferase, EC 2.4.2.17
   ATP + PRPP => PPi + Phosphoribosyl-ATP  (cytosol)

2. Phosphoribosyl-ATP pyrophosphohydrolase, EC 3.6.1.31
   H2O + Phosphoribosyl-ATP => PPi + Phosphoribosyl-AMP  (cytosol)

3. 1-(5-phospho-D-ribosyl)-AMP 1,6-hydrolase, EC 3.5.4.19
   H2O + Phosphoribosyl-AMP <=> phosphoribosylformiminoaicar-phosphate  (cytosol)

4. 4-imidazolone-5-propanoate amidohydrolase, EC 3.5.2.7
   H2O + 4-Imidazolone-5-propanoate => N-Formimino-L-glutamate  (cytosol)

5. L-Histidinol-phosphate phosphohydrolase, EC 3.1.3.15
   H2O + L-histidinol-phosphate => Phosphate + H+ + L-Histidinol  (cytosol)

6. 5-Amino-2-oxopentanoate:2-oxoglutarate aminotransferase, EC 2.6.1.9
   2-Oxoglutarate + L-histidinol-phosphate <=> L-Glutamate + imidazole acetol-phosphate  (cytosol)

7. D-erythro-1-(Imidazol-4-yl)glycerol 3-phosphate hydro-lyase, EC 4.2.1.19
   D-erythro-imidazol-glycerol-phosphate => H2O + imidazole acetol-phosphate  (cytosol)

Subsystem: Histidine metabolism